AGORA2 Escherichia coli KTE98: genome-scale metabolic model of Escherichia coli KTE98 (version 2.01)
AGORA2 reconstructs the metabolism of human-associated microbes: drafts from KBase/ModelSEED refined with the DEMETER pipeline (Heinken et al. 2023, PMID 36658342).

The model has 3621 reactions, 3147 metabolites and 1453 genes. Metabolites by compartment: cytosol 2025, extracellular space 561, periplasm 561.

Subsystems (reactions, genes):
- Transport, periplasmatic: 1158, 0
- Exchange/demand reaction: 582, 116
- Glycerophospholipid metabolism: 204, 72
- Drug metabolism: 185, 4
- Fatty acid synthesis: 133, 15
- Nucleotide interconversion: 87, 76
- Arginine and proline metabolism: 44, 68
- Cell wall biosynthesis: 40, 39
- Reactions with no subsystem: 39, 18
- Glycolysis/gluconeogenesis: 38, 67
- Xenobiotics metabolism: 37, 43
- Pyruvate metabolism: 34, 73
- Phenylalanine metabolism: 33, 41
- Valine, leucine, and isoleucine metabolism: 32, 41
- Fructose and mannose metabolism: 32, 59
- Lipopolysaccharide biosynthesis: 31, 34
- Pentose phosphate pathway: 30, 46
- Methionine and cysteine metabolism: 30, 43
- Pentose and glucuronate interconversions: 29, 56
- Folate metabolism: 29, 32
- Ubiquinone and other terpenoid-quinone biosynthesis: 28, 19
- Starch and sucrose metabolism: 27, 32
- Citric acid cycle: 26, 43
- Flavonoid, isoflavonoid, and polyphenol metabolism: 23, 22
- Pyrimidine synthesis: 23, 22
- Glycine, serine, alanine, and threonine metabolism: 22, 40
- Lysine metabolism: 21, 24
- Fatty acid oxidation: 21, 22
- Vitamin B12 metabolism: 21, 16
- Glyoxylate and dicarboxylate metabolism: 20, 42
- NAD metabolism: 20, 28
- Terpenoid backbone biosynthesis: 20, 16
- Biotin metabolism: 19, 13
- Tryptophan metabolism: 18, 30
- Aminosugar metabolism: 18, 32
- Peptide metabolism: 18, 9
- Propanoate metabolism: 17, 30
- Purine catabolism: 17, 25
- Pyrimidine catabolism: 16, 20
- Histidine metabolism: 16, 18
- Sulfur metabolism: 15, 21
- Thiamine metabolism: 15, 22
- Vitamin B2 metabolism: 15, 20
- Galactose metabolism: 15, 26
- Vitamin B6 metabolism: 14, 21
- Miscellaneous: 14, 28
- Glutamate metabolism: 13, 23
- Purine synthesis: 13, 14
- Sphingolipid metabolism: 13, 10
- Alanine and aspartate metabolism: 13, 20
- CoA synthesis: 12, 11
- Glutathione metabolism: 12, 22
- Tyrosine metabolism: 11, 22
- Inositol phosphate metabolism: 11, 9
- Butanoate metabolism: 10, 12
- Urea cycle: 9, 20
- Heme synthesis: 9, 11
- Ascorbate and aldarate metabolism: 8, 11
- Beta-alanine metabolism: 8, 18
- N-glycan degradation: 8, 10
- Nitrogen metabolism: 7, 6
- Bile acid metabolism: 6, 2
- Plant polysaccharide degradation: 6, 5
- Nucleotide sugar metabolism: 6, 16
- Others: 6, 8
- Methane metabolism: 5, 6
- Cholesterol metabolism: 5, 4
- O-glycan degradation: 5, 2
- Naphthalene degradation: 5, 5
- Unassigned: 5, 8
- Aminobenzoate degradation: 4, 6
- Nucleotide salvage pathway: 4, 6
- Phenylpropanoid biosynthesis: 4, 2
- Squalene and cholesterol synthesis: 4, 8
- Primary amine metabolism: 4, 5
- Geraniol degradation: 4, 9
- Vitamin A metabolism: 4, 10
- Zeatin biosynthesis: 3, 4
- Fluorobenzoate degradation: 3, 1
- Benzoate degradation: 3, 2
- Tetrahydrobiopterin metabolism: 3, 2
- Fatty acid biosynthesis: 3, 2
- Taurine and hypotaurine metabolism: 3, 7
- ROS detoxification: 3, 9
- Polycyclic aromatic hydrocarbon degradation: 2, 1
- Toluene degradation: 2, 3
- Atrazine degradation: 2, 2
- Oxidative phosphorylation: 2, 3
- Steroid metabolism: 2, 4
- Biosynthesis of siderophore group nonribosomal peptides: 2, 4
- Diterpenoid biosynthesis: 2, 1
- tRNA Charging: 2, 3
- Bile acid synthesis: 2, 9
- Histone phosphorylation: 2, 5
- Limonene and pinene degradation: 2, 3
- CoA catabolism: 2, 3
- Isoquinoline alkaloid biosynthesis: 2, 3
- Selenoamino acid metabolism: 2, 5
- Carbon fixation pathways in prokaryotes: 1, 4
- Glycine, serine and threonine metabolism: 1, 1
- Transport, extracellular: 1, 0
- C5-branched dibasic acid metabolism: 1, 2
- Nicotine degradation: 1, 1
- Heparan sulfate degradation: 1, 2
- Glycosphingolipid metabolism: 1, 4
- Arachidonic acid metabolism: 1, 2
- D-Arginine and D-ornithine metabolism: 1, 2
- Cyanoamino acid metabolism: 1, 3
- Lipoate metabolism: 1, 2
- Carbon fixation in photosynthetic organisms: 1, 1